Methane metabolism in Rhodopirellula baltica SH 1
Subsystem of KBase model GCF_000196115.1, a genome-scale metabolic model of Rhodopirellula baltica SH 1. It holds 4 reactions and 5 genes.
The model file names no subsystems; reactions are grouped by the subsystem or pathway that their identifiers have in BiGG, VMH, KEGG or MetaCyc, so a group may be only a fragment of its pathway.

- D-fructose-1,6-bisphosphate ⇌ Glycerone-phosphate + Glyceraldehyde3-phosphate in the cytosol. D-fructose-1,6-bisphosphate D-glyceraldehyde-3-phosphate-lyase (glycerone-phosphate-forming) (EC 4.1.2.13), encoded by RB6690 or RB4737. KEGG R01068.
- H+ + Coenzyme F420 + 5,10-Methylenetetrahydromethanopterin ⇌ Reduced coenzyme F420 + 5,10-Methenyltetrahydromethanopterin in the cytosol. 5,10-Methylenetetrahydromethanopterin:coenzyme-F420 oxidoreductase (EC 1.12.98.2, 1.5.98.1, 1.5.99.9), encoded by RB10295. KEGG R04456.
- H2O + 5,10-Methenyltetrahydromethanopterin ⇌ H+ + 5-Formyl-H4MPT in the cytosol. 5,10-Methenyltetrahydromethanopterin 10-hydrolase (decyclizing) (EC 3.5.4.27), encoded by RB6759. KEGG R03464.
- Methanofuran + 5-Formyl-H4MPT → H+ + Formylmethanofuran + H4MPT in the cytosol. Formylmethanofuran:5,6,7,8-tetrahydromethanopterin 5-formyltransferase (EC 2.3.1.101), encoded by RB9835. KEGG R03390.